One subsystem of Path2Models BMID000000140400, a genome-scale metabolic model of Eubacterium limosum (strain KIST612): 11 reactions and 11 genes.
The model assigns no subsystems; reactions are grouped by the KEGG pathway of their KEGG reaction, so a group may be only a fragment of its pathway. Arrows are two-way because the pipeline did not curate directions.

reaction | equation | compartment | EC | gene rule | PMID
ATP:FMN adenylyltransferase | H(+) + ATP + flavin mononucleotide <-> diphosphate(3-) + FAD | intracellular | 2.7.7.2 | ELI_2473 or MetaCyc_GH0C_2469_MONOMER | -
GTP 7,8-8,9-dihydrolase (diphosphate-forming) | 3 H2O + GTP <-> 2 H(+) + diphosphate(3-) + formate + 2,5-diamino-4-hydroxy-6-(5-phosphonatoribosylamino)pyrimidine(3-) | intracellular | 3.5.4.25 | ELI_2293 or MetaCyc_GH0C_2289_MONOMER | -
2,5-Diamino-6-hydroxy-4-(5-phosphoribosylamino)-pyrimidine 2-aminohydrolase | H(+) + H2O + 2,5-diamino-4-hydroxy-6-(5-phosphonatoribosylamino)pyrimidine(3-) <-> NH4(+) + 5-amino-6-(5-phospho-D-ribosylamino)uracil | intracellular | 3.5.4.26 | ELI_2295 or MetaCyc_GH0C_2291_MONOMER | -
5-amino-6-(5-phosphoribitylamino)uracil:NADP+ 1'-oxidoreductase | H(+) + 5-amino-6-(5-phospho-D-ribosylamino)uracil + NADPH <-> 5-amino-6-(5-phospho-D-ribitylamino)uracil + NADP(+) | intracellular | 1.1.1.193 | ELI_2295 or MetaCyc_GH0C_2291_MONOMER | -
R07280 | 5-amino-6-(D-ribitylamino)uracil + phosphate <-> 5-amino-6-(5-phospho-D-ribitylamino)uracil + H2O | intracellular | 3.1.3.- | - | -
FMNH2:NADP+ oxidoreductase | 2 H(+) + flavin mononucleotide + NADPH <-> FMNH2 + NADP(+) | intracellular | 1.5.1.-, 1.5.1.29, 1.5.1.38, 1.5.1.39 | MetaCyc_GH0C_2905_MONOMER | -
D-ribulose 5-phosphate formate-lyase (L-3,4-dihydroxybutan-2-one 4-phosphate-forming) | H(+) + 1-deoxy-L-glycero-tetrulose 4-phosphate + formate <-> D-ribulose 5-phosphate(2-) | intracellular | 4.1.99.12 | ELI_2293 or MetaCyc_GH0C_2289_MONOMER | -
ATP:riboflavin 5'-phosphotransferase | H(+) + flavin mononucleotide + ADP <-> riboflavin + ATP | intracellular | 2.7.1.26 | ELI_2473 or MetaCyc_GH0C_2469_MONOMER | -
6,7-Dimethyl-8-(1-D-ribityl)lumazine:6,7-dimethyl-8-(1-D-ribityl)lumazine 2,3-butanediyltransferase | H(+) + riboflavin + 5-amino-6-(D-ribitylamino)uracil <-> H(+) + 2 6,7-dimethyl-8-(1-D-ribityl)lumazine | intracellular | 2.5.1.9 | ELI_2294 or MetaCyc_GH0C_2290_MONOMER | -
5-amino-6-(D-ribitylamino)uracil butanedionetransferase | H(+) + 6,7-dimethyl-8-(1-D-ribityl)lumazine + 2 H2O + phosphate <-> H(+) + 1-deoxy-L-glycero-tetrulose 4-phosphate + 5-amino-6-(D-ribitylamino)uracil | intracellular | 2.5.1.78, 2.5.1.9 | ELI_2292 or MetaCyc_GH0C_2288_MONOMER | -
CTP:riboflavin 5'-phosphotransferase | H(+) + CDP + flavin mononucleotide <-> riboflavin + CTP(3-) | intracellular | 2.7.1.161 | ELI_2473 | -

Subsystem: Riboflavin metabolism